KBase model GCF_000093085.1: D-Glutamine and D-glutamate metabolism
Organism: [Bacillus] selenitireducens MLS10
3 reactions and 3 genes.
The model file names no subsystems; reactions are grouped by the subsystem or pathway that their identifiers have in BiGG, VMH, KEGG or MetaCyc, so a group may be only a fragment of its pathway.

1. UDP-N-acetylmuramate:L-alanine ligase (ADP-forming) (rxn02286_c0), EC 6.3.2.8
   ATP + L-Alanine + UDP-MurNAc -> ADP + Phosphate + H+ + UDP-N-acetylmuramoyl-L-alanine  (cytosol)
   Genes: BSEL_RS06590

2. UDP-N-acetylmuramoyl-L-alanine:D-glutamate ligase(ADP-forming) (rxn02008_c0), EC 6.3.2.9
   ATP + D-Glutamate + UDP-N-acetylmuramoyl-L-alanine -> ADP + Phosphate + H+ + UDP-N-acetylmuramoyl-L-alanyl-D-glutamate  (cytosol)
   Genes: BSEL_RS08485

3. glutamate racemase (rxn00193_c0), EC 5.1.1.3
   L-Glutamate <-> D-Glutamate  (cytosol)
   Genes: BSEL_RS07300